One subsystem of Path2Models BMID000000142413, a genome-scale metabolic model of Corynebacterium pseudotuberculosis CIP 52.97: 7 reactions and 3 genes.
The model assigns no subsystems; reactions are grouped by the KEGG pathway of their KEGG reaction, so a group may be only a fragment of its pathway. Arrows are two-way because the pipeline did not curate directions.

reaction | equation | compartment | EC | gene rule | PMID
R07762 | CO(2) + 3-Oxostearoyl-[acp] + holo-[acyl-carrier protein] ⇌ carboxyacetyl-[acyl-carrier protein] + palmitoyl-[acyl-carrier protein] | intracellular | 2.3.1.179, 2.3.1.199, 2.3.1.41 | CpCIP5297_1658 | -
R07763 | H(+) + 3-Oxostearoyl-[acp] + NADPH ⇌ 3-Hydroxyoctadecanoyl-[acp] + NADP(+) | intracellular | 1.1.1.100 | CpCIP5297_1658 | -
R07764 | H2O + (2E)-Octadecenoyl-[acp] ⇌ 3-Hydroxyoctadecanoyl-[acp] | intracellular | 4.2.1.134 | CpCIP5297_1658 | -
R07765 | H(+) + NADH(2-) + (2E)-Octadecenoyl-[acp] ⇌ Octadecanoyl-[acyl-carrier protein] + NAD(+) | intracellular | 1.3.1.93 | CpCIP5297_1658 | -
Stearoyl-CoA hydrolase | H2O + stearoyl-CoA(4-) ⇌ H(+) + CoA + stearate | intracellular | 3.1.2.2, 3.1.2.20 | CpCIP5297_1198 | -
Oleoyl-CoA hydrolase | H2O + oleoyl-CoA(4-) ⇌ H(+) + CoA + oleate | intracellular | 3.1.2.-, 3.1.2.2, 3.1.2.20 | CpCIP5297_1198 | -
Palmitoyl-CoA hydrolase | H2O + palmitoyl-CoA ⇌ H(+) + palmitate + CoA | intracellular | 3.1.2.2, 3.1.2.22 | CpCIP5297_1198 or CpCIP5297_0262 | -

Genes: CpCIP5297_1658, CpCIP5297_1198, CpCIP5297_0262

Subsystem: Biosynthesis of unsaturated fatty acids